Lipopolysaccharide biosynthesis in Desulfovibrio fairfieldensis (metagenomic species pangenome msp_0295)
Subsystem of Gut microbiome atlas model msp_0295, a genome-scale metabolic model of Desulfovibrio fairfieldensis (metagenomic species pangenome msp_0295). It holds 11 reactions.
The model file names no subsystems; reactions are grouped by the subsystem or pathway that their identifiers have in BiGG, VMH, KEGG or MetaCyc, so a group may be only a fragment of its pathway.

1. 2-Dehydro-3-deoxy-D-octonate-8-phosphate, EC 2.5.1.55, 4.1.2.16
   H2O + Phosphoenolpyruvate + D-Arabinose5-phosphate => Phosphate + H+ + 3-Deoxy-D-manno-octulosonate8-phosphate  (cytosol)

2. CTP:3-deoxy-D-manno-octulosonate cytidylyltransferase, EC 2.7.7.38
   CTP + KDO => PPi + CMP-KDO  (cytosol)

3. 3-deoxy-D-manno-octulosonic acid transferase, EC 2.-.-.-
   CMP-KDO + Lipid IV(A) <=> CMP + KDO-lipid IV(A)  (cytosol)

4. 3-deoxy-D-manno-octulosonic acid transferase, EC 2.-.-.-
   CMP-KDO + KDO-lipid IV(A) <=> CMP + kdo2-lipid iva  (cytosol)

5. D-glycero-D-manno-hepose 1-phosphate adenyltransferase, EC 2.7.-.-, 2.7.7.-
   ATP + D-Glycero-D-manno-heptose1-phosphate <=> PPi + ADP-D-glycero-D-manno-heptose  (cytosol)

6. ADP-D-glycero-D-manno-heptose 6-epimerase, EC 5.1.3.20
   ADP-D-glycero-D-manno-heptose <=> ADP-L-glycero-D-manno-heptose  (cytosol)

7. D-glycero-D-manno-heptose 7-phosphate kinase, EC 2.7.-.-, 2.7.1.-
   ATP + D-Glycero-D-manno-heptose7-phosphate => ADP + D-Glycero-D-manno-heptose1-7-bisphosphate  (cytosol)

8. (R)-3-Hydroxytetradecanoly-[acyl-carrier-protein]:UDP-N-acetyl-, EC 2.3.1.129
   UDP-N-acetylglucosamine + HMA => UDP-3-O-(beta-hydroxymyristoyl)-N-acetylglucosamine + ACP  (cytosol)

9. UDP-3-O-acetylglucosamine deacetylase, EC 3.5.1.-
   H2O + UDP-3-O-(beta-hydroxymyristoyl)-N-acetylglucosamine => Acetate + UDP-3-O-(beta-hydroxymyristoyl)-D-glucosamine  (cytosol)

10. UDP-3-O-(3-hydroxymyristoyl)glucosamine acyltransferase, EC 2.3.1.-
   UDP-3-O-(beta-hydroxymyristoyl)-D-glucosamine + HMA => H+ + UDP-2,3-bis(3-hydroxytetradecanoyl)glucosamine + ACP  (cytosol)

11. UDP-2,3-bis(3-hydroxytetradecanoyl)-beta-D-glucosamine:2,3-bis-(3-, EC 2.4.1.182
   UDP-2,3-bis(3-hydroxytetradecanoyl)glucosamine + Lipid X <=> UDP + Lipid A disaccharide  (cytosol)